Pyrimidine synthesis in Lactobacillus gasseri ATCC 33323
Subsystem of AGORA2 Lactobacillus gasseri ATCC 33323, a genome-scale metabolic model of Lactobacillus gasseri ATCC 33323, version 2.01. It holds 12 reactions and 17 genes.
Reactions are grouped by the subsystem they have in other AGORA2 strains.

- 2 ATP + L-glutamine + H2O + Bicarbonate → 2 ADP + Carbamoyl phosphate + L-glutamate + 2 H+ + phosphate in the cytoplasm. Carbamoyl-Phosphate Synthase (Glutamine-Hydrolysing) (EC 6.3.5.5), encoded by 324831.13.1001_1.peg or 324831.13.1002_4.peg or 324831.13.1076_1.peg or 324831.13.1077_4.peg.
- L-aspartate + Carbamoyl phosphate → N-Carbamoyl-L-aspartate + H+ + phosphate in the cytoplasm. aspartate carbamoyltransferase (EC 2.1.3.2), encoded by 324831.13.1079_5.peg.
- (S)-dihydroorotate + H2O ⇌ N-Carbamoyl-L-aspartate + H+ in the cytoplasm. Dihydroorotase (EC 3.5.2.3), encoded by 324831.13.1078_6.peg.
- ATP + L-glutamine + H2O + UTP → ADP + CTP + L-glutamate + 2 H+ + phosphate in the cytoplasm. CTP Synthase (Glutamine) (EC 6.3.4.2), encoded by 324831.13.223_19.peg.
- (S)-dihydroorotate + Fumarate → Orotate + Succinate in the cytoplasm. Fumarate dependent DHORD (EC 1.3.98.1), encoded by 324831.13.1081_9.peg.
- Orotate + 5-Phospho-alpha-D-ribose 1-diphosphate → Orotidine 5-phosphate + Diphosphate in the cytoplasm. Orotidine-5-phosphate pyrophosphate phosphoribosyltransferase (EC 2.4.2.10), encoded by 324831.13.1083_13.peg.
- H+ + Orotidine 5-phosphate → CO2 + UMP in the cytoplasm. Orotidine-5-Phosphate Decarboxylase (EC 4.1.1.23), encoded by 324831.13.1082_14.peg.
- (S)-dihydroorotate + O2 → Hydrogen peroxide + Orotate in the cytoplasm. (S)-Dihydroorotateoxygen oxidoreductase (EC 1.3.3.1), encoded by 324831.17.peg.1087.
- ATP + Uridine → ADP + H+ + UMP in the cytoplasm. Uridine Kinase (ATP:Uridine) (EC 2.7.1.213, 2.7.1.48), encoded by 324831.17.peg.529.
- GTP + Uridine → GDP + H+ + UMP in the cytoplasm. uridine kinase (GTP:Uridine) (EC 2.7.1.48), encoded by 324831.17.peg.529.
- ITP(3-) + Uridine → H+ + IDP(3-) + UMP in the cytoplasm. uridine kinase (ITP:Uridine) (EC 2.7.1.48), encoded by 324831.17.peg.529.
- alpha-D-Ribose 5-phosphate + uracil ⇌ H2O + Pseudouridine 5-phosphate in the cytoplasm. yUMP synthetase (EC 4.2.1.70), encoded by (324831.17.peg.314 and 324831.17.peg.806) or (324831.17.peg.1217 and 324831.17.peg.1008 and 324831.17.peg.877).

Genes: 324831.13.1079_5.peg, 324831.13.1001_1.peg, 324831.13.1002_4.peg, 324831.13.1076_1.peg, 324831.13.1077_4.peg, 324831.13.223_19.peg, 324831.13.1081_9.peg, 324831.17.peg.1087, 324831.13.1078_6.peg, 324831.13.1082_14.peg, 324831.13.1083_13.peg, 324831.17.peg.529, 324831.17.peg.314, 324831.17.peg.806, 324831.17.peg.1217, 324831.17.peg.1008, 324831.17.peg.877